Pentose phosphate pathway in Salmonella enterica subsp enterica serovar Enteritidis str 648901 6 18
Subsystem of AGORA2 Salmonella enterica subsp enterica serovar Enteritidis str 648901 6 18, a genome-scale metabolic model of Salmonella enterica subsp enterica serovar Enteritidis str 648901 6 18, version 2.01. It holds 32 reactions and 53 genes.

1. 5-dehydro-D-gluconate reductase, EC 1.1.1.69
   5-Dehydro-D-gluconate + proton + Nicotinamide adenine dinucleotide phosphate - reduced <-> D-gluconate + Nicotinamide adenine dinucleotide phosphate  (cytosol)
   Genes: (SEEE1616_RS25690 or SEEE1616_RS45110) or (WP_000998685.1 or WP_000125686.1)

2. D-Glucono-1,5-lactone lactonohydrolase, EC 3.1.1.17
   Gluconolactone + Water <-> D-gluconate + proton  (cytosol)
   Genes: WP_000210984.1

3. Gluconate dehydratase, EC 4.2.1.39
   D-gluconate -> 2-Dehydro-3-deoxy-D-gluconate + Water  (cytosol)
   Genes: WP_001273723.1 or SEEE1616_RS30400

4. gluconokinase, EC 2.7.1.12
   ATP + D-gluconate -> 6-Phospho-D-gluconate + ADP + proton  (cytosol)
   Genes: (WP_000108340.1 or SEEE1616_RS33500) or (WP_000108340.1 or SEEE1616_RS33500)

5. 6-phosphogluconate dehydratase, EC 4.2.1.12
   6-Phospho-D-gluconate -> 2-Dehydro-3-deoxy-D-gluconate 6-phosphate + Water  (cytosol)
   Genes: 984230.3.3686_2.peg

6. 2-dehydro-3-deoxy-phosphogluconate aldolase, EC 4.1.2.14
   2-Dehydro-3-deoxy-D-gluconate 6-phosphate -> Glyceraldehyde 3-phosphate + Pyruvate  (cytosol)

7. Transaldolase, EC 2.2.1.2
   Glyceraldehyde 3-phosphate + Sedoheptulose 7-phosphate <-> D-Erythrose 4-phosphate + D-Fructose 6-phosphate  (cytosol)
   Genes: 984230.3.1824_41.peg or 984230.3.579_41.peg

8. Sedoheptulose 1,7-bisphosphate D-glyceraldehyde-3-phosphate-lyase, EC 4.1.2.13
   Sedoheptulose 1,7-bisphosphate <-> Dihydroxyacetone phosphate + D-Erythrose 4-phosphate  (cytosol)
   Genes: SEEE1616_RS36625 or SEEE1616_RS47245

9. Transketolase, EC 2.2.1.1
   D-Erythrose 4-phosphate + D-xylulose 5-phosphate(2-) <-> D-Fructose 6-phosphate + Glyceraldehyde 3-phosphate  (cytosol)
   Genes: 984230.3.1825_42.peg or 984230.3.2311_42.peg or 984230.3.2844_44.peg or 984230.3.2845_43.peg

10. D-xylulose-5-phosphate:thiamin diphosphate glycolaldehydetransferase
   proton + Thiamine diphosphate + D-xylulose 5-phosphate(2-) <-> alpha,beta-Dihydroxyethyl-ThDP + Glyceraldehyde 3-phosphate  (cytosol)
   Genes: WP_000006777.1

11. Transketolase, EC 2.2.1.1
   alpha-D-Ribose 5-phosphate + D-xylulose 5-phosphate(2-) <-> Glyceraldehyde 3-phosphate + Sedoheptulose 7-phosphate  (cytosol)
   Genes: 984230.3.1825_42.peg or 984230.3.2311_42.peg or 984230.3.2844_44.peg or 984230.3.2845_43.peg

12. ATPSedoheptulose 7-phosphate 1-phosphotransferase, EC 2.7.1.11
   ATP + Sedoheptulose 7-phosphate -> ADP + proton + Sedoheptulose 1,7-bisphosphate  (cytosol)
   Genes: SEEE1616_RS43600

13. Phosphogluconate Dehydrogenase, EC 1.1.1.351, 1.1.1.44
   6-Phospho-D-gluconate + Nicotinamide adenine dinucleotide phosphate -> Carbon dioxide + Nicotinamide adenine dinucleotide phosphate - reduced + D-ribulose 5-phosphate(2-)  (cytosol)
   Genes: 984230.3.4352_18.peg

14. Ribulose 5-Phosphate 3-Epimerase, EC 5.1.3.1
   D-ribulose 5-phosphate(2-) <-> D-xylulose 5-phosphate(2-)  (cytosol)
   Genes: (SEEE1616_RS29720 or SEEE1616_RS27130 or WP_000816284.1) or (SEEE1616_RS43260 or WP_001523512.1)

15. Ribose-5-Phosphate Isomerase, EC 5.3.1.6
   alpha-D-Ribose 5-phosphate <-> D-ribulose 5-phosphate(2-)  (cytosol)

16. Deoxyribokinase, EC 2.7.1.15
   ATP + 2-deoxy-D-ribose -> 2-deoxy-D-ribose 5-phosphate(2-) + ADP + proton  (cytosol)
   Genes: WP_000350272.1 or WP_000844728.1 or SEEE1616_RS29990 or SEEE1616_RS35430 or WP_001520529.1

17. Deoxyribose-Phosphate Aldolase, EC 4.1.2.4
   2-deoxy-D-ribose 5-phosphate(2-) -> Acetaldehyde + Glyceraldehyde 3-phosphate  (cytosol)

18. 2-Deoxy-D-Ribose 1-Phosphate 1, 5-Phosphomutase Ec:5.4.2.7
   2-Deoxy-D-ribose 1-phosphate <-> 2-deoxy-D-ribose 5-phosphate(2-)  (cytosol)
   Genes: (WP_000816454.1 or SEEE1616_RS41285) or SEEE1616_RS45750

19. glucose 6-phosphate dehydrogenase
   D-Glucose 6-phosphate + Nicotinamide adenine dinucleotide phosphate -> 6-phospho-D-glucono-1,5-lactone + proton + Nicotinamide adenine dinucleotide phosphate - reduced  (cytosol)
   Genes: SEEE1616_RS34890 or (WP_000240837.1 or WP_000301711.1)

20. 6-Phosphogluconolactonase, EC 3.1.1.31
   6-phospho-D-glucono-1,5-lactone + Water -> 6-Phospho-D-gluconate + proton  (cytosol)
   Genes: 984230.3.1001_32.peg

21. Glucose dehydrogenase (ubiquinone-8 as acceptor), periplasmatic
   D-glucose [periplasm] + Water [periplasm] + Ubiquinone-8 [cytosol] -> D-gluconate [periplasm] + proton [periplasm] + Ubiquinol-8 [cytosol]

22. beta-D-Glucose:quinone 1-oxoreductase (menaquinone)
   beta D-glucose + Menaquinone 8 <-> Gluconolactone + Menaquinol 8  (cytosol)
   Genes: 984230.3.1088_17.peg or 984230.3.2026_17.peg

23. beta-D-Glucose:quinone 1-oxoreductase (ubiquinone), irreversible
   beta D-glucose + Ubiquinone-8 -> Gluconolactone + Ubiquinol-8  (cytosol)
   Genes: 984230.3.1088_17.peg or 984230.3.2026_17.peg

24. ATP:Sedoheptulose 1-Phosphotransferase, EC 2.7.1.3
   Sedoheptulose + ATP <-> Sedoheptulose 1-phosphate + ADP + proton  (cytosol)
   Genes: SEEE1616_RS42330

25. L-idonate 5-dehydrogenase, EC 1.1.1.264
   5-Dehydro-D-gluconate + proton + Nicotinamide adenine dinucleotide - reduced <-> L-Idonate + Nicotinamide adenine dinucleotide  (cytosol)
   Genes: (SEEE1616_RS45105 or WP_000453347.1 or WP_001131635.1 or SEEE1616_RS25680) or (SEEE1616_RS25680 or WP_000453347.1 or WP_001131635.1 or SEEE1616_RS45105)

26. L-indonate 5-dehydrogenase (NADP), EC 1.1.1.264
   5-Dehydro-D-gluconate + proton + Nicotinamide adenine dinucleotide phosphate - reduced -> L-Idonate + Nicotinamide adenine dinucleotide phosphate  (cytosol)
   Genes: (WP_000453347.1 or WP_001131635.1 or SEEE1616_RS45105 or SEEE1616_RS25680) or (WP_001131635.1 or WP_000453347.1 or SEEE1616_RS45105 or SEEE1616_RS25680)

27. Phosphopentomutase, EC 5.4.2.-, 5.4.2.2, 5.4.2.7
   alpha-D-Ribose 1-phosphate <-> alpha-D-Ribose 5-phosphate  (cytosol)
   Genes: (WP_000816454.1 or SEEE1616_RS41285) or SEEE1616_RS45750

28. Phosphoribosylpyrophosphate Synthetase, EC 2.7.6.1
   ATP + alpha-D-Ribose 5-phosphate <-> AMP + proton + 5-Phospho-alpha-D-ribose 1-diphosphate  (cytosol)
   Genes: (SEEE1616_RS38790 or WP_001518537.1) or WP_000226831.1

29. Ribokinase, EC 2.7.1.15
   ATP + D-ribose -> ADP + proton + alpha-D-Ribose 5-phosphate  (cytosol)
   Genes: SEEE1616_RS35430 or WP_001520529.1 or WP_000350272.1 or SEEE1616_RS29990 or WP_000844728.1

30. D-Ribulokinase, EC 2.7.1.47
   ATP + D-ribulose -> ADP + proton + D-ribulose 5-phosphate(2-)  (cytosol)
   Genes: (SEEE1616_RS40630 or WP_000951810.1) or (WP_001182156.1 or SEEE1616_RS47275)

31. L-ribulokinase (L-ribulose), EC 2.7.1.16
   ATP + L-Ribulose -> ADP + proton + L-Ribulose 5-phosphate  (cytosol)
   Genes: WP_000951810.1 or SEEE1616_RS40630

32. Xylulokinase, EC 2.7.1.17
   ATP + D-xylulose -> ADP + proton + D-xylulose 5-phosphate(2-)  (cytosol)
   Genes: SEEE1616_RS30990

Genes: SEEE1616_RS25690, SEEE1616_RS45110, WP_000998685.1, WP_000125686.1, WP_000350272.1, WP_000844728.1, SEEE1616_RS29990, SEEE1616_RS35430, WP_001520529.1, 984230.3.3686_2.peg, SEEE1616_RS36625, SEEE1616_RS47245, WP_000210984.1, SEEE1616_RS34890, WP_000240837.1, WP_000301711.1, WP_001273723.1, SEEE1616_RS30400, 984230.3.4352_18.peg, WP_000108340.1, SEEE1616_RS33500, 984230.3.1088_17.peg, 984230.3.2026_17.peg, SEEE1616_RS42330, SEEE1616_RS45105, WP_000453347.1, WP_001131635.1, SEEE1616_RS25680, SEEE1616_RS43600, 984230.3.1001_32.peg, WP_000816454.1, SEEE1616_RS41285, SEEE1616_RS45750, SEEE1616_RS38790, WP_001518537.1, WP_000226831.1, SEEE1616_RS40630, WP_000951810.1, WP_001182156.1, SEEE1616_RS47275, SEEE1616_RS29720, SEEE1616_RS27130, WP_000816284.1, SEEE1616_RS43260, WP_001523512.1, 984230.3.1824_41.peg, 984230.3.579_41.peg, WP_000006777.1, 984230.3.1825_42.peg, 984230.3.2311_42.peg, 984230.3.2844_44.peg, 984230.3.2845_43.peg, SEEE1616_RS30990